Fructose and mannose metabolism in Pseudomonas putida KT2440
Subsystem of ppunew (SystemsBioinformatics/pub-data), a genome-scale metabolic model of Pseudomonas putida KT2440. It holds 3 reactions and 4 genes.
The model file names no subsystems; reactions are grouped by the subsystem or pathway that their identifiers have in BiGG, VMH, KEGG or MetaCyc, so a group may be only a fragment of its pathway.

1. GDP-6-deoxy-D-mannose:NADP+ 4-oxidoreductase
   GDP-6-deoxy-D-mannose + NADP+ <=> NADPH + H+ + GDP-4-dehydro-6-deoxy-D-mannose  (cytosol)
   Genes: PP1800

2. D-Mannose 6-phosphate 1,6-phosphomutase
   D-Mannose 6-phosphate <=> D-Mannose 1-phosphate  (cytosol)
   Genes: (PP1777) or (PP5288)

3. D-Fructose 1-phosphate D-glyceraldehyde-3-phosphate-lyase
   D-Fructose 1-phosphate <=> D-Glyceraldehyde + Dihydroxyacetone phosphate  (cytosol)
   Genes: PP4960